One subsystem of SRR9220250.asm1 (Gibbons-Lab/2021_microbiome_course_data), a genome-scale metabolic model of an organism or community that the file does not name: 20 reactions and 16 genes.
The model file names no subsystems; reactions are grouped by the subsystem or pathway that their identifiers have in BiGG, VMH, KEGG or MetaCyc, so a group may be only a fragment of its pathway.

reaction | equation | compartment | EC | gene rule | PMID
3-hydroxyisobutyryl-CoA hydrolase | (S)-3-Hydroxyisobutyryl-CoA + H2O -> 3-Hydroxy-2-methylpropanoate + CoA + H+ | cytosol | 3.1.2.4 | - | -
Acyl CoA dehydrogenase  isobutyryl CoA | 2 Isobutyryl-CoA + O2 -> 2 2-Methylprop-2-enoyl-CoA + 2 H2O | cytosol | 1.3.99.2 | - | -
Dihydroxy-acid dehydratase (2,3-dihydroxy-3-methylbutanoate) | (R)-2,3-Dihydroxy-3-methylbutanoate -> 3-Methyl-2-oxobutanoate + H2O | cytosol | 4.2.1.9 | k141_30_64 | -
2-isopropylmalate synthase | 3-Methyl-2-oxobutanoate + Acetyl-CoA + H2O -> 3-Carboxy-3-hydroxy-4-methylpentanoate + CoA + H+ | cytosol | 2.3.3.13 | k141_60_58 | -
2-isopropylmalate hydratase | 2-Isopropylmaleate + H2O <-> 3-Carboxy-3-hydroxy-4-methylpentanoate | cytosol | 4.2.1.33 | k141_39_22 or k141_39_23 or (k141_39_22 and k141_39_23) | -
Valine transaminase | 2-Oxoglutarate + L-Valine <-> 3-Methyl-2-oxobutanoate + L-Glutamate | cytosol | 2.6.1.42, 2.6.1.6 | k141_67_52 | -
Valine-pyruvate aminotransferase | 3-Methyl-2-oxobutanoate + L-Alanine <-> Pyruvate + L-Valine | cytosol | 2.6.1.66 | k141_26_20 or k141_90_150 | -
2-aceto-2-hydroxybutanoate synthase | 2-Oxobutanoate + H+ + Pyruvate -> (S)-2-Aceto-2-hydroxybutanoate + CO2 | cytosol | 2.2.1.6 | k141_80_67 or k141_80_68 or (k141_80_67 and k141_80_68) | -
Ketol-acid reductoisomerase (2-Acetolactate) | (S)-2-Aceto-2-hydroxybutanoate + H+ + NADPH <-> (R)-2,3-Dihydroxy-3-methylpentanoate + NADP+ | cytosol | 1.1.1.86 | k141_64_39 or k141_64_40 | -
Dihydroxy-acid dehydratase (2,3-dihydroxy-3-methylpentanoate) | (R)-2,3-Dihydroxy-3-methylpentanoate -> (S)-3-Methyl-2-oxopentanoate + H2O | cytosol | 4.2.1.9 | k141_30_64 | -
Isoleucine transaminase | 2-Oxoglutarate + L-Isoleucine <-> (S)-3-Methyl-2-oxopentanoate + L-Glutamate | cytosol | 2.6.1.42 | k141_67_52 | -
Leucine transaminase | 2-Oxoglutarate + L-Leucine <-> 4-Methyl-2-oxopentanoate + L-Glutamate | cytosol | 2.6.1.42, 2.6.1.6, 2.6.1.67 | k141_67_52 | -
Acetolactate synthase | H+ + 2 Pyruvate -> (S)-2-Acetolactate + CO2 | cytosol | 2.2.1.6 | k141_80_67 or k141_80_68 or (k141_80_67 and k141_80_68) | -
Ketol-acid reductoisomerase (2,3-dihydroxy-3-methylbutanoate) | (R)-2,3-Dihydroxy-3-methylbutanoate + NADP+ <-> (S)-2-Acetolactate + H+ + NADPH | cytosol | 1.1.1.383, 1.1.1.86 | k141_64_39 or k141_64_40 | -
IBHH | 2 methylbutyraldehyde + NADH <-> H+ + Isobutanol + NAD+ | cytosol | - | k141_24_71 or k141_86_24 | -
3-isopropylmalate dehydrogenase | 3-Carboxy-2-hydroxy-4-methylpentanoate + NAD+ -> 3-Carboxy-4-methyl-2-oxopentanoate + H+ + NADH | cytosol | 1.1.1.85 | k141_83_50 | -
2-Oxo-4-methyl-3-carboxypentanoate decarboxylation | 3-Carboxy-4-methyl-2-oxopentanoate + H+ -> 4-Methyl-2-oxopentanoate + CO2 | cytosol | 1.1.1.85 | k141_83_50 (can also be spontaneous) | -
3-isopropylmalate dehydratase | 3-Carboxy-2-hydroxy-4-methylpentanoate <-> 2-Isopropylmaleate + H2O | cytosol | 4.2.1.33 | k141_39_22 or k141_39_23 or (k141_39_22 and k141_39_23) | -
L-threonine deaminase | L-Threonine -> 2-Oxobutanoate + Ammonium | cytosol | 4.3.1.19 | k141_80_67 or k141_80_68 or k141_82_2 or k141_90_22 | -
Isoleucine biosynthesi step i | 2-Oxobutanoate + Hydroxy ethyl Thiamin diphosphate -> (S)-2-Aceto-2-hydroxybutanoate + Thiamine diphosphate | cytosol | - | k141_80_67 or (k141_80_67 and k141_80_68) | -

Subsystem: Valine, leucine, and isoleucine metabolism